Thiamine metabolism in Yarrowia lipolytica
Subsystem of Genome-scale model of Yarrowia lipolytica W29 (yhong075-sketch/iyali26_gem), a genome-scale metabolic model of Yarrowia lipolytica. It holds 9 reactions and 10 genes.

1. thiamin phosphatase (R751), EC 3.1.3.-, 3.1.3.2
   H2O + TMP -> phosphate + thiamine  (extracellular)
   Genes: YALI1_C09285g or (YALI1_A12688g and COBRAProtein92 and YALI1_E38701g and COBRAProtein94 and YALI1_F30289g and YALI1_F33143g)

2. hydroxyethylthiazole kinase (R408), EC 2.7.1.50
   ATP + 5-(2-hydroxyethyl)-4-methylthiazole -> H+_p+1 + ADP + 4-methyl-5-(2-phosphonooxyethyl)thiazole  (cytoplasm)
   Genes: YALI1_C22186g

3. thiamine-phosphate diphosphorylase (R754), EC 2.5.1.3
   H+_p+1 + 4-methyl-5-(2-phosphonooxyethyl)thiazole + 4-amino-2-methyl-5-diphosphomethylpyrimidine -> diphosphate + TMP  (cytoplasm)
   Genes: YALI1_C22186g

4. thiamin phosphatase (R1337), EC 3.1.3.-, 3.1.3.1, 3.1.3.2, 3.1.3.100
   H2O + TMP -> phosphate + thiamine  (cytoplasm)

5. thiamine diphosphokinase (R752), EC 2.7.6.2
   ATP + thiamine -> H+_p+1 + AMP + TDP  (cytoplasm)
   Genes: YALI1_E25443g

6. thiamine-diphosphate kinase (R753), EC 2.7.6.2
   ATP + TDP -> ADP + TTP  (cytoplasm)
   Genes: YALI1_E25443g

7. thiaminase (R1338), EC 3.5.99.2
   H2O + thiamine -> H+_p+1 + 5-(2-hydroxyethyl)-4-methylthiazole + 4-amino-5-hydroxymethyl-2-methylpyrimidine  (cytoplasm)

8. hydroxymethylpyrimidine kinase (ATP) (R413), EC 2.7.1.49
   ATP + 4-amino-5-hydroxymethyl-2-methylpyrimidine -> ADP + 4-amino-2-methyl-5-phosphomethylpyrimidine  (cytoplasm)
   Genes: YALI1_E05103g

9. phosphomethylpyrimidine kinase (R645), EC 2.7.4.7
   ATP + 4-amino-2-methyl-5-phosphomethylpyrimidine -> ADP + 4-amino-2-methyl-5-diphosphomethylpyrimidine  (cytoplasm)
   Genes: YALI1_E05103g

Genes: YALI1_C22186g, YALI1_E05103g, YALI1_C09285g, YALI1_A12688g, COBRAProtein92, YALI1_E38701g, COBRAProtein94, YALI1_F30289g, YALI1_F33143g, YALI1_E25443g